One subsystem of AGORA2 Klebsiella pneumoniae subsp pneumoniae LZ, a genome-scale metabolic model of Klebsiella pneumoniae subsp pneumoniae LZ, version 2.01: 20 reactions and 50 genes.
Reactions are grouped by the subsystem they have in other AGORA2 strains.

reaction | equation | compartment | EC | gene rule | PMID
3, 4-Dihydroxyphenylethyleneglycol:NAD+ Oxidoreductase | 3,4-Dihydroxymandelaldehyde + H+ + NADH <=> 3,4-Dihydroxyphenylethyleneglycol + NAD+ | cytoplasm | 1.1.1.1 | Y1W_RS0124990 or Y1W_RS0104820 or Y1W_RS0101680 or WP_004151164.1 or WP_014906811.1 or WP_016946341.1 or Y1W_RS0111880 or Y1W_RS0107245 or Y1W_RS01000000127355 or WP_004179634.1 or WP_016947405.1 | -
3-Hydroxyphenylacetate,NADH:oxygen oxidoreductase (3-hydroxylating) | 3-Hydroxyphenylacetate + H+ + NADH + O2 => (3,4-dihydroxyphenyl)acetate + H2O + NAD+ | cytoplasm | 1.14.13.3 | Y1W_RS0102505 or WP_002887467.1 | -
3,4-dihydroxyphenylacetate 2,3-dioxygenase | (3,4-dihydroxyphenyl)acetate + O2 => 5-Carboxymethyl-2-hydroxymuconate semialdehyde + H+ | cytoplasm | 1.13.11.15 | WP_002887492.1 or Y1W_RS0102535 or WP_002887492.1 or Y1W_RS0102535 | -
4 carboxy 2 hydroxymuconate 6 semialdehyde dehydrogenase | 5-Carboxymethyl-2-hydroxymuconate semialdehyde + H2O + NAD+ => 5-Carboxymethyl-2-hydroxymuconate + 2 H+ + NADH | cytoplasm | 1.1.1.312 | WP_002887494.1 or Y1W_RS0102540 | -
5 carboxymethyl 2 hydroxymuconate delta isomerase | 5-Carboxymethyl-2-hydroxymuconate <=> 5-Carboxy-2-oxohept-3-enedioate | cytoplasm | 5.3.3.10 | Y1W_RS0102530 | -
5 carboxy 2 oxohept 3 enedioate decarboxylation | 5-Carboxy-2-oxohept-3-enedioate + H+ => 2-Hydroxyhepta-2-4-dienedioate + CO2 | cytoplasm | 4.1.1.68 | Y1W_RS0102545 or Y1W_RS0102550 | -
2-hydroxyhepta-2,4-diene-1,7-dioate isomerase | 2-Hydroxyhepta-2-4-dienedioate <=> 2-Oxohept-3-ene-1,7-dioate | cytoplasm | 4.1.1.68 | Y1W_RS0102550 or WP_004146085.1 or WP_004177534.1 or Y1W_RS0102545 | -
2-oxo-hept-3-ene-1,7-dioate hydratase | 2-Oxohept-3-ene-1,7-dioate + H2O => 2,4-Dihydroxyhept-2-enedioate | cytoplasm | 4.2.1.- | WP_002887487.1 or Y1W_RS0102525 | -
2,4-dihydroxyhept-2-ene-1,7-dioic acid aldolase | 2,4-Dihydroxyhept-2-enedioate => Pyruvate + Succinic semialdehyde | cytoplasm | 4.1.2.52 | Y1W_RS0102520 or WP_016946174.1 | -
Dopachrome Tautomerase | L-dopachromate <=> 5,6-dihydroxyindole-2-carboxylate | cytoplasm | 5.3.3.12 | Y1W_RS0101795 | -
3-Maleylpyruvate cis-trans-isomerase | Maleylpyruvate <=> 3-Fumarylpyruvate | cytoplasm | - | WP_071528186.1 or WP_004213767.1 or WP_002920140.1 | -
prephenate dehydrogenase | NAD+ + Prephenate => 3-(4-hydroxyphenyl)pyruvate + CO2 + NADH | cytoplasm | 1.3.1.12 | Y1W_RS0126370 | -
4-Hydroxyphenylpyruvate:Oxygen Oxidoreductase | 3-(4-hydroxyphenyl)pyruvate + O2 => CO2 + homogentisate | cytoplasm | 1.13.11.27 | WP_016947524.1 or Y1W_RS0124625 or WP_016947524.1 or Y1W_RS0124625 | -
4-Hydroxyphenylpyruvate:oxygen oxidoreductase (decarboxylating) | 2 3-(4-hydroxyphenyl)pyruvate + O2 => 2 4-hydroxyphenylacetate + 2 CO2 | cytoplasm | - | WP_004176700.1 | -
4-hydroxyphenylacetate,nadh[c]:oxygen oxidoreductase (3-hydroxylating) | 4-hydroxyphenylacetate + H+ + NADH + O2 => (3,4-dihydroxyphenyl)acetate + H2O + NAD+ | cytoplasm | 1.14.13.3 | Y1W_RS0102505 or WP_002887467.1 | -
Tyrosine Transaminase | 2-Oxoglutarate + L-tyrosine <=> 3-(4-hydroxyphenyl)pyruvate + L-glutamate | cytoplasm | 2.6.1.1, 2.6.1.5, 2.6.1.57, 2.6.1.9 | Y1W_RS0113010 or Y1W_RS0113005 or Y1W_RS0108455 or Y1W_RS0118850 or Y1W_RS0115180 or Y1W_RS0104640 or Y1W_RS0118870 or (Y1W_RS0126580 and unknown gene) | -
PrephenateNADP+ oxidoreductase(decarboxylating) | NADP+ + Prephenate => 3-(4-hydroxyphenyl)pyruvate + CO2 + NADPH | cytoplasm | 1.3.1.13 | Y1W_RS0126370 | -
ATP:[protein]-L-tyrosine O-phosphotransferase (receptor-type) | ATP + H+ + Protein tyrosine <=> Protein Tyrosine Phosphate + ADP | cytoplasm | - | WP_002917727.1 or WP_016947449.1 or WP_016946242.1 or WP_029505534.1 or WP_004141189.1 or WP_004176040.1 | -
Catechol O-Methyltransferase | S-Adenosyl-L-methionine + Tyramine => N-methyltyraminium + S-Adenosyl-L-homocysteine + H+ | cytoplasm | 2.1.1.6 | Y1W_RS0125175 | -
Tyramine:Oxygen Oxidoreductase (Deaminating) (Flavin-Containing) (Cytosol) | H2O + O2 + Tyramine => (4-hydroxyphenyl)acetaldehyde + Hydrogen peroxide + Ammonium | cytoplasm | 1.4.3.21, 1.4.3.4, 1.4.9.2, 1.4.99.4 | Y1W_RS0119055 | -

Genes: Y1W_RS0124990, Y1W_RS0104820, Y1W_RS0101680, WP_004151164.1, WP_014906811.1, WP_016946341.1, Y1W_RS0111880, Y1W_RS0107245, Y1W_RS01000000127355, WP_004179634.1, WP_016947405.1, WP_016947524.1, Y1W_RS0124625, WP_004176700.1, Y1W_RS0102505, WP_002887467.1, WP_002887494.1, Y1W_RS0102540, Y1W_RS0102545, Y1W_RS0102550, Y1W_RS0102530, Y1W_RS0101795, Y1W_RS0102520, WP_016946174.1, WP_002887492.1, Y1W_RS0102535, WP_004146085.1, WP_004177534.1, WP_071528186.1, WP_004213767.1, WP_002920140.1, WP_002887487.1, Y1W_RS0102525, Y1W_RS0126370, WP_002917727.1, WP_016947449.1, WP_016946242.1, WP_029505534.1, WP_004141189.1, WP_004176040.1, Y1W_RS0125175, Y1W_RS0119055, Y1W_RS0113010, Y1W_RS0113005, Y1W_RS0108455, Y1W_RS0118850, Y1W_RS0115180, Y1W_RS0104640, Y1W_RS0118870, Y1W_RS0126580

Subsystem: Tyrosine metabolism